Transport in Chlamydia trachomatis
Subsystem of Chlamydia_trachomatis_D/UW-3/CX_SEED_model (yw595/SEED), a genome-scale metabolic model of Chlamydia trachomatis. It holds 70 reactions and 28 genes.
The model file names no subsystems; reactions are grouped by the subsystem or pathway that their identifiers have in BiGG, VMH, KEGG or MetaCyc, so a group may be only a fragment of its pathway.

reaction | equation | compartment | EC | gene rule | PMID
rxn05297: GLUt2 | L-Glutamate [extracellular] + H+ [extracellular] <-> L-Glutamate [cytosol] + H+ [cytosol] | several | - | (peg.233) or (peg.409) | -
rxn05298: GLUt4i | L-Glutamate [extracellular] + Na+_Na [extracellular] <-> L-Glutamate [cytosol] + Na+_Na [cytosol] | several | - | (peg.233) or (peg.409) | -
rxn10857: cytidine transport in via sodium symport | Cytidine [extracellular] + Na+_Na [extracellular] <-> Cytidine [cytosol] + Na+_Na [cytosol] | several | - | AUTOCOMPLETION | -
rxn05536: Dipeptide transport via ABC system (met-ala) | H2O [cytosol] + ATP [cytosol] + met-L-ala-L [extracellular] -> ADP [cytosol] + Phosphate [cytosol] + H+ [cytosol] + met-L-ala-L [cytosol] | several | 3.A.1.5.- | (peg.140) or (peg.177) or (peg.200 and peg.201 and peg.202 and peg.203) or (peg.489 and peg.490 and peg.491) or (peg.706 and peg.707) | -
rxn05537: Dipeptide transport via ABC system (gly-asp) | H2O [cytosol] + ATP [cytosol] + gly-asp-L [extracellular] -> ADP [cytosol] + Phosphate [cytosol] + H+ [cytosol] + gly-asp-L [cytosol] | several | 3.6.3.23 | (peg.140) or (peg.177) or (peg.200 and peg.201 and peg.202 and peg.203) or (peg.489 and peg.490 and peg.491) or (peg.706 and peg.707) | -
rxn05533: Dipeptide transport via ABC system (ala-asp) | H2O [cytosol] + ATP [cytosol] + ala-L-asp-L [extracellular] -> ADP [cytosol] + Phosphate [cytosol] + H+ [cytosol] + ala-L-asp-L [cytosol] | several | 3.6.3.23, 3.A.1.5.- | (peg.140) or (peg.177) or (peg.200 and peg.201 and peg.202 and peg.203) or (peg.489 and peg.490 and peg.491) or (peg.706 and peg.707) | -
rxn05150: Zinc-ABC transport | H2O [cytosol] + ATP [cytosol] + Zn2+ [extracellular] -> ADP [cytosol] + Phosphate [cytosol] + Zn2+ [cytosol] + H+ [cytosol] | several | 3.A.1.15.-, 7.2.2.s | peg.423 and peg.424 and peg.425 | -
rxn05544: Dipeptide transport via ABC system (ala-leu) | H2O [cytosol] + ATP [cytosol] + Ala-Leu [extracellular] -> ADP [cytosol] + Phosphate [cytosol] + H+ [cytosol] + Ala-Leu [cytosol] | several | 3.6.3.23, 3.A.1.5.- | (peg.140) or (peg.177) or (peg.200 and peg.201 and peg.202 and peg.203) or (peg.489 and peg.490 and peg.491) or (peg.706 and peg.707) | -
rxn12848: Gly-Cys ABC transporters | H2O [cytosol] + ATP [cytosol] + Gly-Cys [extracellular] -> ADP [cytosol] + Phosphate [cytosol] + Gly-Cys [cytosol] | several | 3.A.1.5.- | (peg.140) or (peg.177) or (peg.200 and peg.201 and peg.202 and peg.203) or (peg.489 and peg.490 and peg.491) or (peg.706 and peg.707) | -
rxn05542: Dipeptide transport via ABC system (ala-gly) | H2O [cytosol] + ATP [cytosol] + L-alanylglycine [extracellular] -> ADP [cytosol] + Phosphate [cytosol] + H+ [cytosol] + L-alanylglycine [cytosol] | several | 3.6.3.23, 3.A.1.5.- | (peg.140) or (peg.177) or (peg.200 and peg.201 and peg.202 and peg.203) or (peg.489 and peg.490 and peg.491) or (peg.706 and peg.707) | -
rxn05539: Dipeptide transport via ABC system (cgly) | H2O [cytosol] + ATP [cytosol] + Cys-Gly [extracellular] -> ADP [cytosol] + Phosphate [cytosol] + H+ [cytosol] + Cys-Gly [cytosol] | several | 3.6.3.23, 3.A.1.5.- | (peg.140) or (peg.177) or (peg.200 and peg.201 and peg.202 and peg.203) or (peg.489 and peg.490 and peg.491) or (peg.706 and peg.707) | -
rxn12850: Gly-Phe ABC transporters | H2O [cytosol] + ATP [cytosol] + Gly-Phe [extracellular] -> ADP [cytosol] + Phosphate [cytosol] + Gly-Phe [cytosol] | several | 3.A.1.5.- | (peg.140) or (peg.177) or (peg.200 and peg.201 and peg.202 and peg.203) or (peg.489 and peg.490 and peg.491) or (peg.706 and peg.707) | -
rxn10113: cytochrome oxidase bo3 (ubiquinol-8: 2.5 protons) | 0.5 O2 [cytosol] + 2.5 H+ [cytosol] + Ubiquinol-8 [cytosol] -> H2O [cytosol] + 2.5 H+ [extracellular] + Ubiquinone-8 [cytosol] | several | - | (peg.13 and peg.14) or (peg.606 and peg.607) | -
rxn05545: Dipeptide transport via ABC system (ala-thr) | H2O [cytosol] + ATP [cytosol] + ala-L-Thr-L [extracellular] -> ADP [cytosol] + Phosphate [cytosol] + H+ [cytosol] + ala-L-Thr-L [cytosol] | several | 3.A.1.5.- | (peg.140) or (peg.177) or (peg.200 and peg.201 and peg.202 and peg.203) or (peg.489 and peg.490 and peg.491) or (peg.706 and peg.707) | -
rxn05535: Dipeptide transport via ABC system (gly-met) | H2O [cytosol] + ATP [cytosol] + Gly-Met [extracellular] -> ADP [cytosol] + Phosphate [cytosol] + H+ [cytosol] + Gly-Met [cytosol] | several | 3.6.3.23, 3.A.1.5.- | (peg.140) or (peg.177) or (peg.200 and peg.201 and peg.202 and peg.203) or (peg.489 and peg.490 and peg.491) or (peg.706 and peg.707) | -
rxn05541: Dipeptide transport via ABC system (ala-glu) | H2O [cytosol] + ATP [cytosol] + ala-L-glu-L [extracellular] -> ADP [cytosol] + Phosphate [cytosol] + H+ [cytosol] + ala-L-glu-L [cytosol] | several | 3.A.1.5.- | (peg.140) or (peg.177) or (peg.200 and peg.201 and peg.202 and peg.203) or (peg.489 and peg.490 and peg.491) or (peg.706 and peg.707) | -
rxn05547: Dipeptide transport via ABC system (gly-gln) | H2O [cytosol] + ATP [cytosol] + Gly-Gln [extracellular] -> ADP [cytosol] + Phosphate [cytosol] + H+ [cytosol] + Gly-Gln [cytosol] | several | 3.6.3.23, 3.A.1.5.- | (peg.140) or (peg.177) or (peg.200 and peg.201 and peg.202 and peg.203) or (peg.489 and peg.490 and peg.491) or (peg.706 and peg.707) | -
rxn05538: Dipeptide transport via ABC system (gly-pro-L) | H2O [cytosol] + ATP [cytosol] + gly-pro-L [extracellular] -> ADP [cytosol] + Phosphate [cytosol] + H+ [cytosol] + gly-pro-L [cytosol] | several | 3.A.1.5.- | (peg.140) or (peg.177) or (peg.200 and peg.201 and peg.202 and peg.203) or (peg.489 and peg.490 and peg.491) or (peg.706 and peg.707) | -
rxn05244: Branched chain amino acid:H+ symporter (Isoleucine) | H+ [extracellular] + L-Isoleucine [extracellular] <-> H+ [cytosol] + L-Isoleucine [cytosol] | several | - | peg.567 | -
rxn10806: cytochrome oxidase bd (menaquinol-8: 2 protons) | 0.5 O2 [cytosol] + 2 H+ [cytosol] + Menaquinol 8 [cytosol] -> H2O [cytosol] + 2 H+ [extracellular] + Menaquinone 8 [cytosol] | several | - | (peg.13 and peg.14) or (peg.606 and peg.607) | -
rxn12851: Gly-Try ABC transporters | H2O [cytosol] + ATP [cytosol] + Gly-Tyr [extracellular] -> ADP [cytosol] + Phosphate [cytosol] + Gly-Tyr [cytosol] | several | 3.A.1.5.- | (peg.140) or (peg.177) or (peg.200 and peg.201 and peg.202 and peg.203) or (peg.489 and peg.490 and peg.491) or (peg.706 and peg.707) | -
rxn10118: hydrogenase (ubiquinone-8: 2 protons) | 2 H+ [cytosol] + H2 [cytosol] + Ubiquinone-8 [cytosol] -> 2 H+ [extracellular] + Ubiquinol-8 [cytosol] | several | 1.18.99.1 | peg.13 | -
rxn05546: Dipeptide transport via ABC system (gly-asn) | H2O [cytosol] + ATP [cytosol] + gly-asn-L [extracellular] -> ADP [cytosol] + Phosphate [cytosol] + H+ [cytosol] + gly-asn-L [cytosol] | several | 3.A.1.5.- | (peg.140) or (peg.177) or (peg.200 and peg.201 and peg.202 and peg.203) or (peg.489 and peg.490 and peg.491) or (peg.706 and peg.707) | -
rxn05312: PIt6 | Phosphate [cytosol] + H+ [cytosol] -> Phosphate [extracellular] + H+ [extracellular] | several | 2.A.20.-.- | peg.709 | -
rxn05543: Dipeptide transport via ABC system (ala-his) | H2O [cytosol] + ATP [cytosol] + Ala-His [extracellular] -> ADP [cytosol] + Phosphate [cytosol] + H+ [cytosol] + Ala-His [cytosol] | several | 3.6.3.23, 3.A.1.5.- | (peg.140) or (peg.177) or (peg.200 and peg.201 and peg.202 and peg.203) or (peg.489 and peg.490 and peg.491) or (peg.706 and peg.707) | -
rxn05223: Biotin ABC transporter | H2O [cytosol] + ATP [cytosol] + BIOT [extracellular] -> ADP [cytosol] + Phosphate [cytosol] + H+ [cytosol] + BIOT [cytosol] | several | - | peg.366 | -
rxn05534: Dipeptide transport via ABC system (gly-glu) | H2O [cytosol] + ATP [cytosol] + gly-glu-L [extracellular] -> ADP [cytosol] + Phosphate [cytosol] + H+ [cytosol] + gly-glu-L [cytosol] | several | - | (peg.140) or (peg.177) or (peg.200 and peg.201 and peg.202 and peg.203) or (peg.489 and peg.490 and peg.491) or (peg.706 and peg.707) | -
rxn05540: Dipeptide transport via ABC system (ala-gln) | H2O [cytosol] + ATP [cytosol] + Ala-Gln [extracellular] -> ADP [cytosol] + Phosphate [cytosol] + H+ [cytosol] + Ala-Gln [cytosol] | several | 3.6.3.23, 3.A.1.5.- | (peg.140) or (peg.177) or (peg.200 and peg.201 and peg.202 and peg.203) or (peg.489 and peg.490 and peg.491) or (peg.706 and peg.707) | -
rxn05669: L-valine transport in via proton symport | H+ [extracellular] + L-Valine [extracellular] <-> H+ [cytosol] + L-Valine [cytosol] | several | - | peg.567 | -
rxn12849: Gly-Leu ABC transporters | H2O [cytosol] + ATP [cytosol] + Gly-Leu [extracellular] -> ADP [cytosol] + Phosphate [cytosol] + Gly-Leu [cytosol] | several | 3.A.1.5.- | (peg.140) or (peg.177) or (peg.200 and peg.201 and peg.202 and peg.203) or (peg.489 and peg.490 and peg.491) or (peg.706 and peg.707) | -
rxn05243: Branched chain amino acid:H+ symporter (Leucine) | H+ [extracellular] + L-Leucine [extracellular] <-> H+ [cytosol] + L-Leucine [cytosol] | several | - | peg.567 | -
rxn05319: H2Ot5 | H2O [cytosol] -> H2O [extracellular] | several | - | none (spontaneous) | -
rxn05467: CO2 transport via diffusion | CO2 [extracellular] <-> CO2 [cytosol] | several | - | none (spontaneous) | -
rxn05468: O2 transport via diffusion | O2 [extracellular] <-> O2 [cytosol] | several | - | none (spontaneous) | -
rxn05667: Urea transport via facilitate diffusion | Urea [extracellular] <-> Urea [cytosol] | several | - | none (spontaneous) | -
rxn05651: sulfate transport in via proton symport | Sulfate [extracellular] + H+ [extracellular] <-> Sulfate [cytosol] + H+ [cytosol] | several | 2.A.53.-.- | UNIVERSAL | -
rxn10473: chlorideion transport out via diffusion | Cl- [extracellular] <-> Cl- [cytosol] | several | - | UNIVERSAL | -
rxn10571: magnesium transport via ABC system | H2O [cytosol] + ATP [cytosol] + Mg_Mg [extracellular] -> ADP [cytosol] + Phosphate [cytosol] + H+ [cytosol] + Mg_Mg [cytosol] | several | 3.6.3.2, 7.2.2.m | UNIVERSAL | -
rxn05195: Fe3+-ABC transport | H2O [cytosol] + ATP [cytosol] + fe3 [extracellular] -> ADP [cytosol] + Phosphate [cytosol] + H+ [cytosol] + fe3 [cytosol] | several | 3.6.3.30, 7.2.2.e | UNIVERSAL | -
rxn05555: iron (II) transport via ABC system | H2O [cytosol] + ATP [cytosol] + Fe2+ [extracellular] -> ADP [cytosol] + Phosphate [cytosol] + H+ [cytosol] + Fe2+ [cytosol] | several | - | UNIVERSAL | -
rxn05607: maltose transport via PEP:Pyr PTS | Phosphoenolpyruvate [cytosol] + Maltose [extracellular] <-> Pyruvate [cytosol] + maltose-6-phosphate [cytosol] | several | - | peg.342 and peg.341 | -
rxn05485: N-Acetyl-D-glucosamine transport via PEP:Pyr PTS | Phosphoenolpyruvate [cytosol] + N-Acetyl-D-glucosamine [extracellular] <-> Pyruvate [cytosol] + N-Acetyl-D-glucosamine 6-phosphate [cytosol] | several | - | peg.342 and peg.341 | -
rxn05567: Galactitol transport via PEP:Pyr PTS | Phosphoenolpyruvate [cytosol] + Dulcose [extracellular] <-> Pyruvate [cytosol] + Galactitol 1-phosphate [cytosol] | several | - | peg.342 and peg.341 | -
rxn10175: Fructose transport via PEP:Pyr PTS (f6p generating) | Phosphoenolpyruvate [cytosol] + D-Fructose [extracellular] <-> Pyruvate [cytosol] + D-fructose-6-phosphate [cytosol] | several | - | peg.342 and peg.341 | -
rxn05610: D-mannose transport via PEP:Pyr PTS | Phosphoenolpyruvate [cytosol] + D-Mannose [extracellular] <-> Pyruvate [cytosol] + D-mannose-6-phosphate [cytosol] | several | - | peg.342 and peg.341 | -
rxn05569: D-glucosamine transport via PEP:Pyr PTS | Phosphoenolpyruvate [cytosol] + GLUM [extracellular] <-> Pyruvate [cytosol] + D-Glucosamine phosphate [cytosol] | several | - | peg.342 and peg.341 | -
rxn10183: N-acetyl-D-mannosamine transport via PTS | Phosphoenolpyruvate [cytosol] + N-Acetyl-D-mannosamine [extracellular] <-> Pyruvate [cytosol] + N-Acetylmannosamine 6-phosphate [cytosol] | several | - | peg.342 and peg.341 | -
rxn05617: mannitol transport via PEP:Pyr PTS | Phosphoenolpyruvate [cytosol] + D-Mannitol [extracellular] <-> Pyruvate [cytosol] + D-mannitol-1-phosphate [cytosol] | several | - | peg.342 and peg.341 | -
rxn05655: sucrose transport via PEP:Pyr PTS | Phosphoenolpyruvate [cytosol] + Sucrose [extracellular] <-> Pyruvate [cytosol] + 6-Phosphosucrose [cytosol] | several | - | peg.342 and peg.341 | -
rxn05226: Glucose-phosphotransferase (PTS) system | D-Glucose [extracellular] + Phosphoenolpyruvate [cytosol] <-> Pyruvate [cytosol] + D-glucose-6-phosphate [cytosol] | several | - | peg.342 and peg.341 | -
rxn05560: D-fructose transport via PEP:Pyr PTS | Phosphoenolpyruvate [cytosol] + D-Fructose [extracellular] <-> Pyruvate [cytosol] + D-fructose-1-phosphate [cytosol] | several | - | peg.342 and peg.341 | -
rxn02005: trehalose transport via PEP:Pyr PTS | Phosphoenolpyruvate [cytosol] + TRHL [extracellular] <-> Pyruvate [cytosol] + Trehalose 6-phosphate [cytosol] | several | 2.7.1.69 | peg.342 and peg.341 | -
rxn10184: D-sorbitol transport via PEP:Pyr PTS | Phosphoenolpyruvate [cytosol] + Sorbitol [extracellular] <-> Pyruvate [cytosol] + Sorbitol 6-phosphate [cytosol] | several | - | peg.342 and peg.341 | -
rxn05148: Heme-ABC transport | H2O [cytosol] + ATP [cytosol] + Heme [extracellular] -> ADP [cytosol] + Phosphate [cytosol] + Heme [cytosol] + H+ [cytosol] | several | - | AUTOCOMPLETION | -
rxn05149: Manganese-ABC transport | H2O [cytosol] + ATP [cytosol] + Mn2+ [extracellular] -> ADP [cytosol] + Phosphate [cytosol] + Mn2+ [cytosol] + H+ [cytosol] | several | 3.6.3.35, 3.A.1.15.-, 7.2.2.c | AUTOCOMPLETION | -
rxn05166: Cobalt-ABC transport | H2O [cytosol] + ATP [cytosol] + Co2+ [extracellular] -> ADP [cytosol] + Phosphate [cytosol] + H+ [cytosol] + Co2+ [cytosol] | several | - | AUTOCOMPLETION | -
rxn05175: Spermidine-ABC transport | H2O [cytosol] + ATP [cytosol] + Spermidine [extracellular] -> ADP [cytosol] + Phosphate [cytosol] + H+ [cytosol] + Spermidine [cytosol] | several | 3.6.3.31 | AUTOCOMPLETION | -
rxn05255: FOLt | H+ [extracellular] + Folate [extracellular] <-> H+ [cytosol] + Folate [cytosol] | several | - | AUTOCOMPLETION | -
rxn05318: ADNt2r | H+ [extracellular] + Adenosine [extracellular] <-> H+ [cytosol] + Adenosine [cytosol] | several | - | AUTOCOMPLETION | -
rxn05471: GMP transport via proton symport | H+ [extracellular] + GMP [extracellular] <-> H+ [cytosol] + GMP [cytosol] | several | - | AUTOCOMPLETION | -
rxn05482: 6-Phospho-D-gluconate transport in/out via proton symport | H+ [extracellular] + 6-Phospho-D-gluconate [extracellular] <-> H+ [cytosol] + 6-Phospho-D-gluconate [cytosol] | several | - | AUTOCOMPLETION | -
rxn10145: M-diaminopimelic acid ABC transport | H2O [cytosol] + ATP [cytosol] + meso-2,6-Diaminopimelate [extracellular] -> ADP [cytosol] + Phosphate [cytosol] + H+ [cytosol] + meso-2,6-Diaminopimelate [cytosol] | several | 7.4.2.- | AUTOCOMPLETION | -
rxn10168: Potassium ABC transporter | H2O [cytosol] + ATP [cytosol] + K+ [extracellular] -> ADP [cytosol] + Phosphate [cytosol] + H+ [cytosol] + K+ [cytosol] | several | 3.6.3.10, 3.6.3.12, 7.2.2.d | AUTOCOMPLETION | -
rxn10176: Indole transport via proton symport, reversible | H+ [extracellular] + indol [extracellular] <-> H+ [cytosol] + indol [cytosol] | several | - | AUTOCOMPLETION | -
rxn10181: NMN permease | Nicotinamide ribonucleotide [extracellular] <-> Nicotinamide ribonucleotide [cytosol] | several | - | AUTOCOMPLETION | -
rxn10447: calcium transport via ABC system | H2O [cytosol] + ATP [cytosol] + Ca2+ [extracellular] -> ADP [cytosol] + Phosphate [cytosol] + Ca2+ [cytosol] + H+ [cytosol] | several | 3.6.3.- | AUTOCOMPLETION | -
rxn10481: Copper transport via ABC system | H2O [cytosol] + ATP [cytosol] + Cu2+ [extracellular] -> ADP [cytosol] + Phosphate [cytosol] + Cu2+ [cytosol] + H+ [cytosol] | several | - | AUTOCOMPLETION | -
rxn10832: CoA transporter | CoA [extracellular] <-> CoA [cytosol] | several | - | AUTOCOMPLETION | -
rxn10131: arginine/ornithine antiporter | L-Arginine [extracellular] + Ornithine [cytosol] <-> L-Arginine [cytosol] + Ornithine [extracellular] | several | - | peg.381 | -
rxn10824: ornithine transport via diffusion (extracellular to periplasm) | Ornithine [extracellular] <-> Ornithine [cytosol] | several | - | AUTOCOMPLETION | -

Genes: peg.233, peg.409, peg.140, peg.177, peg.200, peg.201, peg.202, peg.203, peg.489, peg.490, peg.491, peg.706, peg.707, peg.423, peg.424, peg.425, peg.13, peg.14, peg.606, peg.607, peg.567, peg.709, peg.366, peg.381, UNIVERSAL, peg.342, peg.341, AUTOCOMPLETION